Phosphatidylcholine Biosynthesis PC(22:2(13Z,16Z)/18:4(6Z,9Z,12Z,15Z)) (SMP0166663, PW168332)

Organism: Rattus norvegicus
Category: Metabolite Pathway / Metabolic
Propagated by homology from PW015735

Reactions among these elements:
1. Ethanolamine + Adenosine triphosphate => O-Phosphoethanolamine + Adenosine diphosphate + Hydrogen Ion; enzyme: Choline/ethanolamine kinase (Chka)
2. Cytidine triphosphate + O-Phosphoethanolamine => Pyrophosphate + CDP-ethanolamine; enzyme: Ethanolamine-phosphate cytidylyltransferase (Pcyt2)
3. CDP-ethanolamine + DG(22:2(13Z,16Z)/18:4(6Z,9Z,12Z,15Z)/0:0) => Cytidine monophosphate + PE(22:2(13Z,16Z)/18:4(6Z,9Z,12Z,15Z)); enzyme: Choline/ethanolaminephosphotransferase
4. S-Adenosylmethionine + PE(22:2(13Z,16Z)/18:4(6Z,9Z,12Z,15Z)) => S-Adenosylhomocysteine + PE-NMe(22:2(13Z,16Z)/18:4(6Z,9Z,12Z,15Z)); enzyme: Phosphatidylethanolamine N-methyltransferase
5. PE-NMe(22:2(13Z,16Z)/18:4(6Z,9Z,12Z,15Z)) + S-Adenosylmethionine => PE-NMe2(22:2(13Z,16Z)/18:4(6Z,9Z,12Z,15Z)) + S-Adenosylhomocysteine; enzyme: Phosphatidylethanolamine N-methyltransferase
6. S-Adenosylmethionine + PE-NMe2(22:2(13Z,16Z)/18:4(6Z,9Z,12Z,15Z)) => S-Adenosylhomocysteine + PC(22:2(13Z,16Z)/18:4(6Z,9Z,12Z,15Z)); enzyme: Phosphatidylethanolamine N-methyltransferase
7. Choline + Adenosine triphosphate => Phosphorylcholine + Adenosine diphosphate; enzyme: Choline/ethanolamine kinase (Chka)
8. Phosphorylcholine + Cytidine triphosphate + Hydrogen Ion => CDP-Choline + Pyrophosphate; enzyme: Choline-phosphate cytidylyltransferase (Pcyt1a)
9. CDP-Choline + DG(22:2(13Z,16Z)/18:4(6Z,9Z,12Z,15Z)/0:0) => Cytidine monophosphate + Hydrogen Ion + PC(22:2(13Z,16Z)/18:4(6Z,9Z,12Z,15Z)); enzyme: Choline/ethanolaminephosphotransferase
10. Phosphorylcholine => CDP-Choline; enzyme: Choline-phosphate cytidylyltransferase A (Pcyt2)
11. PS(22:2(13Z,16Z)/18:4(6Z,9Z,12Z,15Z)) => PE(22:2(13Z,16Z)/18:4(6Z,9Z,12Z,15Z)) + Carbon dioxide; enzyme: Phosphatidylserine decarboxylase

Proteins:
Ethanolamine-phosphate cytidylyltransferase (Pcyt2, Q6AZ30); Ethanolamine-phosphate cytidylyltransferase (Pcyt2, O88637); Phosphatidylethanolamine N-methyltransferase (Pemt, Q08388); Phosphatidylethanolamine N-methyltransferase (Pemt, Q5BK89); Choline-phosphate cytidylyltransferase; Choline/ethanolamine kinase; Choline/EthanolaminePhosphoTransferase

Genes in the diagram:
Pcyt1b, Etnk2, Selenoi, Pisd

Metabolites:
Adenosine diphosphate; Adenosine triphosphate; Carbon dioxide; CDP-Choline; CDP-ethanolamine; Choline; Cytidine monophosphate; Cytidine triphosphate; DG(22:2(13Z,16Z)/18:4(6Z,9Z,12Z,15Z)/0:0); Ethanolamine; Hydrogen Ion; O-Phosphoethanolamine; PC(22:2(13Z,16Z)/18:4(6Z,9Z,12Z,15Z)); PE(22:2(13Z,16Z)/18:4(6Z,9Z,12Z,15Z)); PE-NMe(22:2(13Z,16Z)/18:4(6Z,9Z,12Z,15Z)); PE-NMe2(22:2(13Z,16Z)/18:4(6Z,9Z,12Z,15Z)); Phosphorylcholine; PS(22:2(13Z,16Z)/18:4(6Z,9Z,12Z,15Z)); Pyrophosphate; S-Adenosylhomocysteine; S-Adenosylmethionine

Description:
Phosphatidylcholines (PC) are a class of phospholipids that incorporate a phosphocholine headgroup into a diacylglycerol backbone. They are the most abundant phospholipid in eukaryotic cell membranes and has both structural and signalling roles. In eukaryotes, there exist two phosphatidylcholine biosynthesis pathways: the Kennedy pathway and the methylation pathway. The Kennedy pathway begins with the direct phosphorylation of free choline into phosphocholine followed by conversion into CDP-choline and subsequently phosphatidylcholine. It is the major synthesis route in animals. The methylation pathway involves the 3 successive methylations of phosphatidylethanolamine to form phosphatidylcholine. The first reaction of the Kennedy pathway involves the cytosol-localized enzyme choline/ethanolamine kinase catalyzing the conversion of choline into phosphocholine. Second, choline-phosphate cytidylyltransferase, localized to the endoplasmic reticulum membrane, catalyzes the conversion of phosphocholine to CDP-choline. Last, choline/ethanolaminephosphotransferase catalyzes phosphatidylcholine biosynthesis from CDP-choline. It requires either magnesium or manganese ions as cofactors. A parallel Kennedy pathway forms phosphatidylethanolamine from ethanolamine - the only difference being a different enzyme, ethanolamine-phosphate cytidylyltransferase, catalyzing the second step. Phosphatidylethanolamine is also synthesized from phosphatidylserine in the mitochondrial membrane by phosphatidylserine decarboxylase. Phosphatidylethanolamine funnels into the methylation pathway in which phosphatidylethanolamine N-methyltransferase (PEMT) then catalyzes three sequential N-methylation steps to convert phosphatidylethanolamine to phosphatidylcholine. PEMT uses S-adenosyl-L-methionine as a methyl donor.

References:
PMID 10493918, PMID 15489334, PMID 22673903, PMID 15057822